Methylglyoxal Metabolism in Clostridium dakarense FF1
Subsystem of EMBL GEMs Clostridium dakarense FF1, a genome-scale metabolic model of Clostridium dakarense FF1. It holds 3 reactions and 6 genes.
The model file names no subsystems; reactions are grouped by the subsystem or pathway that their identifiers have in BiGG, VMH, KEGG or MetaCyc, so a group may be only a fragment of its pathway.

1. Methylglyoxal synthase, EC 4.2.3.3
   Dihydroxyacetone phosphate -> Methylglyoxal + Phosphate  (cytosol)
   Genes: WP_042274142.1 or WP_042275759.1 (can also be spontaneous)

2. Lactoylglutathione lyase, EC 4.4.1.5
   Reduced glutathione + Methylglyoxal -> (R)-S-Lactoylglutathione  (cytosol)
   Genes: WP_042275304.1 or WP_042275737.1 or WP_042276127.1

3. Hydroxyacylglutathione hydrolase, EC 3.1.2.6
   H2O + (R)-S-Lactoylglutathione -> Reduced glutathione + H+ + D-Lactate  (cytosol)
   Genes: WP_081712281.1